Pathway: Bacterial chemotaxis - Yersinia pestis D106004
KEGG pathway ypd02030
Organism: Yersinia pestis D106004 (Prokaryotes > Bacteria > Enterobacteria > Yersinia)
Derived from the reference map by orthology, which does not show that the pathway is active here.
Class: Cellular Processes > Cell motility

## Interactions and regulation (reference wiring, genes placed by orthology)
- Key: -> activation, -| inhibition, => induced expression, =| repressed expression, --- binding, -+- dissociation, ..> indirect effect, -/- lost interaction, ... state change.
- YPD4_2073 [cheA] -> cheY; cheB (phosphorylation)
- cheB -> tsr2 group (tsr2, cheD, tar, tap, YPD4_2200 [mcp], YPD4_0861 [tsr], YPD4_2080 [trg], YPD4_2081 [trg]); YPD4_2090 [aer] (demethylation, inhibition)
- YPD4_2090 [aer] -> the complex of cheW + YPD4_2073 [cheA]
- tsr2 group -> the complex of cheW + YPD4_2073 [cheA]
- cheY ..> the complex of fliN + fliM/YPD4_0619 [fliM] + fliG/YPD4_0623 [fliG]
- the complex of fliN + fliM/YPD4_0619 [fliM] + fliG/YPD4_0623 [fliG] ..> the complex of motA + motB/motB1
- cheR -> tsr2 group; YPD4_2090 [aer] (methylation, inhibition)
- cheZ -| cheY (dephosphorylation)
- fliN -| cheY (dephosphorylation)
- Maltose -> malE
- malE -> tar
- tar -> the complex of cheW + YPD4_2073 [cheA]
- D-Ribose -> rbsB/YPD4_0726 [rbsB]/YPD4_3484 [rbsB]
- rbsB/YPD4_0726 [rbsB]/YPD4_3484 [rbsB] -> YPD4_2080 [trg]/YPD4_2081 [trg]
- YPD4_2080 [trg]/YPD4_2081 [trg] -> the complex of cheW + YPD4_2073 [cheA]
- D-Galactose -> YPD4_1340 [mglB]
- YPD4_1340 [mglB] -> YPD4_2080 [trg]/YPD4_2081 [trg]
- Dipeptide -> YPD4_3522 [dppA]
- YPD4_3522 [dppA] -> tap
- tap -> the complex of cheW + YPD4_2073 [cheA]
- Serine -> cheD/YPD4_0861 [tsr]
- cheD/YPD4_0861 [tsr] -> the complex of cheW + YPD4_2073 [cheA]
- L-Aspartate -> tar

## Genes
- YPD4_2200: chemotactic transducer [K03406]
- tsr2 (YPD4_1092): putative methyl-accepting chemotaxis protein [K03406]
- cheD (YPD4_2064): methyl-accepting chemotaxis protein [K05874]
- YPD4_0861: methyl-accepting chemotaxis protein [K05874]
- tar (YPD4_3575): methyl-accepting chemotaxis protein II [K05875]
- YPD4_2080: hypothetical protein [K05876]
- YPD4_2081: methyl-accepting chemotaxis protein III (MCP-III) [K05876]
- tap (YPD4_2063): methyl-accepting chemotaxis protein IV, peptide sensor receptor [K05877]
- YPD4_2090: putative methyl-accepting chemotaxis protein [K03776]
- malE (YPD4_3266): periplasmic maltose-binding protein [K10108]
- YPD4_0726: putative sugar ABC transporter periplasmic binding protein [K10439]
- YPD4_3484: sugar-binding transport protein [K10439]
- rbsB (YPD4_2186): sugar binding protein precursor [K10439]
- YPD4_1340: galactose-binding protein [K10540]
- YPD4_3522: periplasmic dipeptide transport protein [K12368]
- YPD4_2073: chemotaxis protein CheA [K03407; EC 2.7.13.3]
- cheW (YPD4_2072): chemotaxis protein CheW [K03408]
- cheY (YPD4_2060): chemotaxis protein CheY [K03413]
- cheZ (YPD4_2059): chemotaxis protein CheZ [K03414]
- cheB (YPD4_2061): chemotaxis response regulator protein-glutamate methylesterase [K03412; EC 3.1.1.61, 3.5.1.44]
- cheR (YPD4_2062): chemotaxis protein methyltransferase [K00575; EC 2.1.1.80]
- YPD4_0623: flagellar motor protein [K02410]
- fliG (YPD4_1624): flagellar motor protein [K02410]
- YPD4_0619: hypothetical protein [K02416]
- fliM (YPD4_1617): flagellar motor switch protein [K02416]
- fliN (YPD4_1616): flagellar motor switch protein [K02417]
- fliN (YPD4_0618): flagellar switch protein [K02417]
- motA (YPD4_0652): flagellar motor protein [K02556]
- motA (YPD4_2076): flagellar motor protein [K02556]
- motB (YPD4_0653): flagellar motor protein [K02557]
- motB1 (YPD4_2075): chemotaxis MotB protein [K02557]
